One subsystem of Path2Models BMID000000141462, a genome-scale metabolic model of Cellulophaga lytica (strain ATCC 23178 / DSM 7489 / JCM 8516 / NBRC 14961 / NCIMB 1423 / VKM B-1433 / Cy l20): 15 reactions and 11 genes.
The model assigns no subsystems; reactions are grouped by the KEGG pathway of their KEGG reaction, so a group may be only a fragment of its pathway. Arrows are two-way because the pipeline did not curate directions.

1. (5-Glutamyl)-peptide:amino-acid 5-glutamyltransferase, EC 2.3.2.2
   H2O + R-S-Glutathione <-> H(+) + R-S-Cysteinylglycine + L-glutamate  (intracellular)
   Genes: ggt

2. R04951, EC 3.4.11.1, 3.4.11.2, 3.4.11.23, 3.4.13.-
   H2O + R-S-Cysteinylglycine <-> S-alkyl-L-cysteine + glycine  (intracellular)
   Genes: CELLY_RS04315 or CELLY_RS13885 or CELLY_RS01335

3. L-cysteinylglycine dipeptidase, EC 3.4.11.1, 3.4.11.2, 3.4.11.23, 3.4.13.-, 3.4.13.18, 3.4.13.3
   H2O + L-cysteinylglycine <-> glycine + L-cysteine zwitterion  (intracellular)
   Genes: CELLY_RS04315 or CELLY_RS13885 or CELLY_RS01335 or MetaCyc_GHJM_270_MONOMER

4. glutathione gamma-glutamylaminopeptidase, EC 2.3.2.2, 3.4.11.4, 3.4.19.13
   H2O + glutathione <-> L-cysteinylglycine + L-glutamate  (intracellular)
   Genes: ggt

5. glutathione:L-amino-acid 5-glutamyltransferase, EC 2.3.2.2
   H(+) + an L-amino acid + glutathione <-> 5-L-glutamyl amino acid + L-cysteinylglycine  (intracellular)
   Genes: ggt or MetaCyc_GHJM_1791_MONOMER

6. (5-L-Glutamyl)-L-amino-acid 5-glutamyltransferase (cyclizing), EC 2.3.2.4
   H(+) + an L-amino acid + 5-oxo-L-prolinate <-> 5-L-glutamyl amino acid  (intracellular)

7. 5-oxo-L-proline amidohydrolase (ATP-hydrolysing), EC 3.5.2.9
   2 H2O + ATP + 5-oxo-L-prolinate <-> H(+) + ADP + L-glutamate + phosphate  (intracellular)

8. glutathione:hydrogen-peroxide oxidoreductase, EC 1.11.1.9
   hydrogen peroxide + 2 glutathione <-> glutathione disulfide(2-) + 2 H2O  (intracellular)
   Genes: CELLY_RS15895

9. Isocitrate:NADP+ oxidoreductase (decarboxylating), EC 1.1.1.42
   CO(2) + 2-oxoglutarate + NADPH <-> NADP(+) + isocitrate(3-)  (intracellular)
   Genes: CELLY_RS00075

10. trypanathione:NADP+ oxidoreductase, EC 1.8.1.12
   H(+) + trypanothione disulfide(1+) + NADPH <-> trypanothione(1+) + NADP(+)  (intracellular)
   Genes: CELLY_RS08400 or CELLY_RS08405

11. 2'-deoxyribonucleoside-diphosphate:trypanothione-disulfide 2'-oxidoreductase, EC 1.17.4.1
   H2O + 2'-deoxyribonucleoside diphosphate + trypanothione disulfide(1+) <-> trypanothione(1+) + ribonucleoside diphosphate  (intracellular)
   Genes: CELLY_RS08400 or CELLY_RS08405

12. trypanothione:hydroperoxide oxidoreductase, EC 1.11.1.15
   H2O + trypanothione disulfide(1+) + a primary alcohol <-> trypanothione(1+) + alkyl hydroperoxide  (intracellular)
   Genes: CELLY_RS08400 or CELLY_RS08405

13. 2'-deoxyribonucleoside-diphosphate:tryparedoxin-disulfide 2'-oxidoreductase, EC 1.17.4.1
   H2O + 2'-deoxyribonucleoside diphosphate + Tryparedoxin disulfide <-> ribonucleoside diphosphate + Tryparedoxin  (intracellular)
   Genes: CELLY_RS08400 or CELLY_RS08405

14. 6-phospho-D-gluconate:NADP+ 2-oxidoreductase (decarboxylating), EC 1.1.1.-, 1.1.1.44
   CO(2) + D-ribulose 5-phosphate(2-) + NADPH <-> 6-phosphonatooxy-D-gluconate + NADP(+)  (intracellular)
   Genes: MetaCyc_GHJM_158_MONOMER

15. D-glucose-6-phosphate:NADP+ 1-oxidoreductase, EC 1.1.1.49
   H(+) + 6-O-phosphono-D-glucono-1,5-lactone + NADPH <-> NADP(+) + beta-D-glucose 6-phosphate(2-)  (intracellular)

Subsystem: Glutathione metabolism